Pathway: RNA degradation - Dietzia sp. DQ12-45-1b
KEGG pathway did03018
Organism: Dietzia sp. DQ12-45-1b (Prokaryotes > Bacteria > Actinomycetota > Dietzia)
Projected from a reference pathway through KEGG orthologs, so not all of it need apply to this organism.
Only part of this genome's gene assignments is listed here.
Class: Genetic Information Processing > Folding, sorting and degradation

## Genes
- GJR88_03107: ATP-dependent DEAD-box RNA helicase DeaD [K05592; EC 5.6.2.7]
- GJR88_03553: hypothetical protein [K22468; EC 2.7.4.34]
